One subsystem of AGORA2 Staphylococcus aureus M0294, a genome-scale metabolic model of Staphylococcus aureus M0294, version 2.01: 8 reactions and 8 genes.

- L-alanine + H2O + NAD+ => H+ + NADH + Ammonium + Pyruvate in the cytosol. L-alanine dehydrogenase (EC 1.4.1.1), encoded by 1303781.3.2169.peg or 1303781.3.2495.peg.
- L-alanine <=> D-alanine in the cytosol. Alanine Racemase (EC 5.1.1.1), encoded by 1303781.3.153.peg. Rhea 20252; KEGG R00401; MetaNetX MNXR95693.
- 2 D-alanine + ATP => ADP + D-Alanyl-D-alanine + H+ + phosphate in the cytosol. D-alanine--D-alanine ligase (EC 6.3.2.4), no gene assigned. MetaNetX MNXR614.
- N(omega)-(L-Arginino)succinate <=> L-arginine + Fumarate in the cytosol. Argininosuccinate Lyase (EC 4.3.2.1), encoded by 1303781.3.1699_26.peg or 1303781.3.2692_25.peg. Rhea 24023; KEGG R01086; MetaNetX MNXR95948.
- L-aspartate + ATP + L-citrulline => AMP + N(omega)-(L-Arginino)succinate + H+ + Diphosphate in the cytosol. Argininosuccinate Synthase (EC 6.3.4.5), encoded by 1303781.3.1700_23.peg. Rhea 10935; KEGG R01954; MetaNetX MNXR95949.
- L-aspartate + ATP + L-glutamine + H2O => AMP + L-asparagine + L-glutamate + H+ + Diphosphate in the cytosol. Asparagine Synthase (Glutamine-Hydrolysing) (EC 6.3.5.4), no gene assigned. Rhea 12231; KEGG R00578; MetaNetX MNXR96059.
- L-asparagine + H2O => L-aspartate + Ammonium in the cytosol. L-Asparagine Amidohydrolase / Cyanoamino Acid Metabolism / Nitrogen Metabolism Ec:3.5.1.1 Ec:3.5.1.38, encoded by 1303781.3.2208_15.peg. MetaNetX MNXR81754.
- 2-Oxoglutarate + L-aspartate <=> L-glutamate + Oxaloacetate in the cytosol. Aspartate Transaminase (EC 2.6.1.1), encoded by 1303781.3.41.peg. Rhea 21827; KEGG R00355; MetaNetX MNXR96079.

Subsystem: Alanine and aspartate metabolism